AGORA 1.03 Micromonospora aurantiaca ATCC 27029: Nucleotide salvage pathway
Organism: Micromonospora aurantiaca ATCC 27029
4 reactions and 4 genes.

1. Adenine Phosphoribosyltransferase (ADPT), EC 2.4.2.7, 2.4.2.8
   Adenine + 5-Phospho-alpha-D-ribose 1-diphosphate -> AMP + Diphosphate  (cytosol)
   Genes: g.2745.peg.1483 or g.2745.peg.58

2. Guanine Phosphoribosyltransferase (GUAPRT), EC 2.4.2.22, 2.4.2.7, 2.4.2.8
   Guanine + 5-Phospho-alpha-D-ribose 1-diphosphate -> GMP + Diphosphate  (cytosol)
   Genes: g.2745.peg.5150

3. Hypoxanthine Phosphoribosyltransferase (Hypoxanthine) (HXPRT), EC 2.4.2.8
   Hypoxanthine + 5-Phospho-alpha-D-ribose 1-diphosphate -> IMP + Diphosphate  (cytosol)
   Genes: g.2745.peg.5150

4. uracil phosphoribosyltransferase (UPPRT), EC 2.4.2.9
   5-Phospho-alpha-D-ribose 1-diphosphate + uracil -> Diphosphate + UMP  (cytosol)
   Genes: g.2745.peg.1307 and g.2745.peg.1307

Genes: g.2745.peg.1483, g.2745.peg.58, g.2745.peg.5150, g.2745.peg.1307